Nucleotide interconversion in Clostridium clostridioforme 90A3
Subsystem of AGORA2 Clostridium clostridioforme 90A3, a genome-scale metabolic model of Clostridium clostridioforme 90A3, version 2.01. It holds 64 reactions and 78 genes.

reaction | equation | compartment | EC | gene rule | PMID
2,3-Cyclic UMP 3-nucleotidohydrolase | 2,3-cyclic UMP(1-) + H2O -> 3-UMP(2-) + H+ | cytosol | 3.1.4.16 | HMPREF1088_RS11000 | -
2,3-Cyclic CMP 3-nucleotidohydrolase | 2,3-Cyclic CMP + H2O -> 3-cmp + H+ | cytosol | 3.1.4.16 | HMPREF1088_RS11000 | -
2,3-Cyclic AMP 3-nucleotidohydrolase | 2,3-Cyclic AMP + H2O -> 3-AMP(2-) + H+ | cytosol | 3.1.4.16 | HMPREF1088_RS11000 | -
2,3-Cyclic GMP 3-nucleotidohydrolase | 2,3-Cyclic GMP + H2O -> 3-GMP + H+ | cytosol | 3.1.4.16 | HMPREF1088_RS11000 | -
Adenylate Kinase | AMP + ATP <-> 2 ADP | cytosol | 2.7.4.3 | 999404.4.4224_17.peg | -
adenylate kinase (dTTP) | AMP + dTTP <-> ADP + dTDP | cytosol | - | 999404.4.4224_17.peg | -
Adentylate Kinase (GTP) | AMP + GTP <-> ADP + GDP | cytosol | 2.7.4.10, 2.7.4.4 | 999404.4.4224_17.peg | -
Adenylate Cyclase | ATP -> 3,5-cyclic AMP(1-) + Diphosphate | cytosol | 4.6.1.1 | (WP_002583716.1 or HMPREF1088_RS22635) or (HMPREF1088_RS22635 or WP_002583716.1) | -
ADPribose Diphosphatase | ADPribose + H2O -> AMP + 2 H+ + alpha-D-Ribose 5-phosphate | cytosol | 3.6.1.13 | HMPREF1088_RS01965 | -
Adenylosuccinate Synthase | L-aspartate + GTP + IMP -> N6-(1,2-Dicarboxyethyl)-AMP + GDP + 2 H+ + phosphate | cytosol | 6.3.4.4 | 999404.4.2482.peg | -
3, 5-Bisphosphate Nucleotidase | H2O + adenosine 3,5-bismonophosphate(4-) -> AMP + phosphate | cytosol | 3.1.3.7, 3.1.3.97 | - | -
ATPcytidine 5-Phosphotransferase | ATP + Cytidine -> ADP + CMP + H+ | cytosol | 2.7.1.213, 2.7.1.48 | HMPREF1088_RS25325 or HMPREF1088_RS08875 | -
cytidine kinase (GTP) | Cytidine + GTP -> CMP + GDP + H+ | cytosol | 2.7.1.213, 2.7.1.48 | HMPREF1088_RS25325 or HMPREF1088_RS08875 | -
ITPcytidine 5-phosphotransferase | Cytidine + ITP(3-) -> CMP + H+ + IDP(3-) | cytosol | 2.7.4.14 | (WP_002587708.1 or HMPREF1088_RS00335 or WP_002566192.1 or HMPREF1088_RS25430 or HMPREF1088_RS14295 or WP_038260305.1 or HMPREF1088_RS04655 or HMPREF1088_RS01065 or HMPREF1088_RS22960 or WP_002583743.1 or WP_002586293.1 or HMPREF1088_RS11045 or HMPREF1088_RS19900) or HMPREF1088_RS08875 | -
Cytidylate Kinase (CMP) | ATP + CMP <-> ADP + CDP | cytosol | 2.7.4.14, 2.7.4.25 | WP_002566192.1 or HMPREF1088_RS25430 or HMPREF1088_RS00335 or WP_002587708.1 or HMPREF1088_RS04655 or WP_038260305.1 or HMPREF1088_RS14295 or WP_002583743.1 or HMPREF1088_RS22960 or HMPREF1088_RS01065 or HMPREF1088_RS19900 or HMPREF1088_RS11045 or WP_002586293.1 | -
adenylate kinase (CTP) | AMP + CTP <-> ADP + CDP | cytosol | - | 999404.4.4224_17.peg | -
Ribonucleoside-Diphosphate Reductase (CDP) | CDP + Reduced thioredoxin -> dCDP + H2O + Oxidized thioredoxin | cytosol | 1.17.4.1 | HMPREF1088_RS21275 or HMPREF1088_RS21280 | -
adenylate kinase (dCTP) | AMP + dCTP <-> ADP + dCDP | cytosol | - | 999404.4.4224_17.peg | -
Cytidylate Kinase (dCMP) | ATP + dCMP <-> ADP + dCDP | cytosol | 2.7.4.13, 2.7.4.14, 2.7.4.25 | HMPREF1088_RS14295 or WP_038260305.1 or HMPREF1088_RS04655 or HMPREF1088_RS25430 or WP_002566192.1 or HMPREF1088_RS00335 or WP_002587708.1 or HMPREF1088_RS19900 or WP_002586293.1 or HMPREF1088_RS11045 or WP_002583743.1 or HMPREF1088_RS01065 or HMPREF1088_RS22960 | -
Deoxyguanylate Kinase (dGMP:ATP) | ATP + dGMP <-> ADP + dGDP | cytosol | 2.7.4.12, 2.7.4.13, 2.7.4.8 | (WP_038259803.1 or HMPREF1088_RS06360 or WP_002584582.1 or HMPREF1088_RS12140) or (HMPREF1088_RS12140 or WP_002584582.1 or HMPREF1088_RS06360 or WP_038259803.1) | -
adenylate kinase (dGTP) | AMP + dGTP <-> ADP + dGDP | cytosol | - | 999404.4.4224_17.peg | -
Deoxyuridine Phosphorylase | Deoxyuridine + phosphate <-> 2-Deoxy-D-ribose 1-phosphate + uracil | cytosol | 2.4.2.1, 2.4.2.2, 2.4.2.3, 2.4.2.4 | (HMPREF1088_RS10575 or HMPREF1088_RS13550 or HMPREF1088_RS21685) or (HMPREF1088_RS25180 or WP_002587662.1) or (WP_002583314.1 or WP_002586810.1) | -
IMP Dehydrogenase | H2O + IMP + NAD+ -> H+ + NADH + Xanthosine 5-phosphate | cytosol | 1.1.1.205 | 999404.4.1030_19.peg or 999404.4.3738_19.peg | -
GMP Synthase | ATP + L-glutamine + H2O + Xanthosine 5-phosphate -> AMP + L-glutamate + GMP + 2 H+ + Diphosphate | cytosol | 6.3.5.2 | 999404.4.169_17.peg or 999404.4.3922_17.peg or 999404.4.3966_17.peg | -
Guanylate Kinase (GMP:ATP) | ATP + GMP <-> ADP + GDP | cytosol | 2.7.4.8 | (HMPREF1088_RS06360 or WP_038259803.1 or HMPREF1088_RS12140 or WP_002584582.1) or (WP_038259803.1 or HMPREF1088_RS06360 or WP_002584582.1 or HMPREF1088_RS12140) | -
guanylate kinase (GMPdATP) | dATP + GMP <-> dADP + GDP | cytosol | 2.7.4.8 | WP_038259803.1 or HMPREF1088_RS06360 or WP_002584582.1 or HMPREF1088_RS12140 | -
adenylate kinase (dATP) | AMP + dATP <-> ADP + dADP | cytosol | - | 999404.4.4224_17.peg | -
ATP:AMP Phosphotransferase Ec:2.7.4.11 | ATP + dAMP(2-) <-> ADP + dADP | cytosol | 2.7.4.11 | WP_002587386.1 or HMPREF1088_RS19635 | -
5-Nucleotidase (GMP) | GMP + H2O -> Guanosine + phosphate | cytosol | 3.1.3.5 | HMPREF1088_RS06770 | -
Guanosine ribohydrolase | Guanosine + H2O -> Guanine + D-ribose | cytosol | 3.2.2.1 | HMPREF1088_RS24275 or HMPREF1088_RS18165 | -
Guanosine Aminohydrolase | Guanosine + H2O + H+ <-> Ammonium + xanthosine | cytosol | 3.5.4.15 | HMPREF1088_RS12415 | -
Purine-Nucleoside Phosphorylase (Xanthosine) | phosphate + xanthosine <-> alpha-D-Ribose 1-phosphate + Xanthine | cytosol | 2.4.2.-, 2.4.2.1 | (HMPREF1088_RS13550 or HMPREF1088_RS21685 or HMPREF1088_RS10575) or (WP_002586810.1 or WP_002583314.1) | -
Purine-Nucleoside Phosphorylase (Adenosine) | Adenosine + phosphate <-> Adenine + alpha-D-Ribose 1-phosphate | cytosol | 2.4.2.1 | (HMPREF1088_RS21685 or HMPREF1088_RS13550 or HMPREF1088_RS10575) or (WP_002586810.1 or WP_002583314.1) | -
adenine deaminase | Adenine + H2O + H+ -> Hypoxanthine + Ammonium | cytosol | 3.5.4.2 | HMPREF1088_RS02000 or HMPREF1088_RS19780 or WP_002587371.1 or HMPREF1088_RS02005 | -
hypoxanthine dehydrogenase | H2O + Hypoxanthine + NAD+ -> H+ + NADH + Xanthine | cytosol | 1.17.1.4 | (HMPREF1088_RS08620 or HMPREF1088_RS24575 or HMPREF1088_RS16820 or HMPREF1088_RS07850 or HMPREF1088_RS08580) or (HMPREF1088_RS16815 or HMPREF1088_RS24570 or HMPREF1088_RS08585) or (HMPREF1088_RS24565 or HMPREF1088_RS01890 or HMPREF1088_RS08590 or HMPREF1088_RS07850 or HMPREF1088_RS16810) | -
Hypoxanthine:Oxygen Oxidoreductase | H2O + Hypoxanthine + O2 -> Hydrogen peroxide + Xanthine | cytosol | 1.17.3.2 | WP_002587002.1 or WP_002585204.1 | -
Xanthosine hydrolase | H2O + xanthosine -> D-ribose + Xanthine | cytosol | 3.2.2.8 | HMPREF1088_RS18165 or HMPREF1088_RS24275 | -
5-Nucleotidase (XMP) | H2O + Xanthosine 5-phosphate -> phosphate + xanthosine | cytosol | 3.1.3.5 | HMPREF1088_RS06770 | -
Inosine hydrolase | H2O + Inosine -> Hypoxanthine + D-ribose | cytosol | 3.2.2.8 | HMPREF1088_RS18165 or HMPREF1088_RS24275 | -
ATP:nucleoside-phosphate phosphotransferase | ATP + Nucleoside phosphate <-> ADP + Nucleoside diphosphate | cytosol | - | WP_002584582.1 or HMPREF1088_RS12140 or WP_038259803.1 or HMPREF1088_RS06360 | -
5-Nucleotidase (dAMP) | dAMP(2-) + H2O -> 2-deoxyadenosine + phosphate | cytosol | 3.1.3.5, 3.1.3.89 | HMPREF1088_RS06770 | -
5-Nucleotidase (AMP) | AMP + H2O -> Adenosine + phosphate | cytosol | 3.1.3.5 | HMPREF1088_RS06770 | -
Adenosine Kinase | Adenosine + ATP -> ADP + AMP + H+ | cytosol | 2.7.1.20, 2.7.1.74 | WP_002583285.1 or HMPREF1088_RS13705 | -
5-Nucleotidase (dGMP) | dGMP + H2O -> Deoxyguanosine + phosphate | cytosol | 3.1.3.5, 3.1.3.89 | HMPREF1088_RS06770 | -
guanosine-3,5-bis(diphosphate) 3-diphosphatase | H2O + Guanosine 3,5-bis(diphosphate) -> GDP + Diphosphate | cytosol | 3.1.7.2 | HMPREF1088_RS21705 | -
Ribonucleoside-Diphosphate Reductase (ADP) | ADP + Reduced thioredoxin -> dADP + H2O + Oxidized thioredoxin | cytosol | 1.17.4.1 | HMPREF1088_RS21275 or HMPREF1088_RS21280 | -
Ribonucleoside-Diphosphate Reductase (GDP) | GDP + Reduced thioredoxin -> dGDP + H2O + Oxidized thioredoxin | cytosol | 1.17.4.1 | HMPREF1088_RS21275 or HMPREF1088_RS21280 | -
Ribonucleoside-Diphosphate Reductase (UDP) | Reduced thioredoxin + UDP -> dUDP + H2O + Oxidized thioredoxin | cytosol | 1.17.4.1 | HMPREF1088_RS21275 or HMPREF1088_RS21280 | -
adenylate kinase (dUTP) | AMP + dUTP <-> ADP + dUDP | cytosol | - | 999404.4.4224_17.peg | -
ATP:dUMP Phosphotransferase | ATP + dUMP <-> ADP + dUDP | cytosol | 3.2.1.18 | HMPREF1088_RS12140 or WP_002584582.1 or HMPREF1088_RS06360 or WP_038259803.1 | -
ribonucleoside-triphosphate reductase (ATP) | ATP + Reduced thioredoxin -> dATP + H2O + Oxidized thioredoxin | cytosol | 1.17.4.2 | (HMPREF1088_RS26280 or HMPREF1088_RS00535 or HMPREF1088_RS01110) or (WP_002587002.1 or WP_002585204.1) | -
ribonucleoside-triphosphate reductase (GTP) | GTP + Reduced thioredoxin -> dGTP + H2O + Oxidized thioredoxin | cytosol | 1.17.4.2 | (HMPREF1088_RS00535 or HMPREF1088_RS26280 or HMPREF1088_RS01110) or (WP_002585204.1 or WP_002587002.1) | -
Nucleoside triphosphate tripolyhydrolase | dGTP + H2O -> Deoxyguanosine + triphosphate(5-) | cytosol | 3.1.5.1 | WP_002585652.1 or HMPREF1088_RS25300 or WP_002587684.1 | -
adenylate kinase (Inorganic triphosphate) | AMP + triphosphate(5-) <-> ADP + Diphosphate | cytosol | 2.7.4.3 | HMPREF1088_RS19635 or WP_002587386.1 | -
Thymidylate Synthase | dUMP + 5,10-Methylenetetrahydrofolate -> 7,8-Dihydrofolate + dTMP | cytosol | 2.1.1.45 | 999404.4.108_20.peg | -
DTMP Kinase | ATP + dTMP -> ADP + dTDP | cytosol | 2.7.4.12, 2.7.4.13, 2.7.4.9 | - | -
UMP Kinase | ATP + UMP <-> ADP + UDP | cytosol | 2.7.4.14, 2.7.4.22, 2.7.4.4 | (WP_002587386.1 or HMPREF1088_RS19635) or (WP_038259803.1 or HMPREF1088_RS06360 or WP_002584582.1 or HMPREF1088_RS12140) | -
CTP Synthase (NH3) | ATP + Ammonium + UTP -> ADP + CTP + 2 H+ + phosphate | cytosol | 6.3.4.2 | HMPREF1088_RS01205 or (HMPREF1088_RS16905 or WP_002588317.1) | -
dCTP deaminase | CTP + H2O + H+ -> Ammonium + UTP | cytosol | 3.5.4.13 | HMPREF1088_RS18360 or WP_002588110.1 | -
UTPcytidine 5-phosphotransferase | Cytidine + UTP -> CMP + H+ + UDP | cytosol | 2.7.1.48 | HMPREF1088_RS25325 or HMPREF1088_RS08875 | -
ribonucleoside-triphosphate reductase (UTP) | Reduced thioredoxin + UTP -> dUTP + H2O + Oxidized thioredoxin | cytosol | 1.17.4.2 | (HMPREF1088_RS01110 or HMPREF1088_RS26280 or HMPREF1088_RS00535) or (WP_002585204.1 or WP_002587002.1) | -
Uridine triphosphate:AMP phosphotransferase | AMP + UTP <-> ADP + UDP | cytosol | 2.7.4.10 | 999404.4.4224_17.peg | -
ribonucleoside-triphosphate reductase (CTP) | CTP + Reduced thioredoxin -> dCTP + H2O + Oxidized thioredoxin | cytosol | 1.17.4.2 | (HMPREF1088_RS00535 or HMPREF1088_RS26280 or HMPREF1088_RS01110) or (WP_002585204.1 or WP_002587002.1) | -
dCTP deaminase | dCTP + H2O + H+ -> dUTP + Ammonium | cytosol | 3.5.4.13 | HMPREF1088_RS18360 or WP_002588110.1 | -

Genes: HMPREF1088_RS11000, HMPREF1088_RS02000, HMPREF1088_RS19780, WP_002587371.1, HMPREF1088_RS02005, 999404.4.4224_17.peg, HMPREF1088_RS19635, WP_002587386.1, WP_002583716.1, HMPREF1088_RS22635, WP_002583285.1, HMPREF1088_RS13705, HMPREF1088_RS01965, 999404.4.2482.peg, HMPREF1088_RS01205, HMPREF1088_RS16905, WP_002588317.1, HMPREF1088_RS25325, HMPREF1088_RS08875, WP_002587708.1, HMPREF1088_RS00335, WP_002566192.1, HMPREF1088_RS25430, HMPREF1088_RS14295, WP_038260305.1, HMPREF1088_RS04655, HMPREF1088_RS01065, HMPREF1088_RS22960, WP_002583743.1, WP_002586293.1, HMPREF1088_RS11045, HMPREF1088_RS19900, HMPREF1088_RS18360, WP_002588110.1, WP_038259803.1, HMPREF1088_RS06360, WP_002584582.1, HMPREF1088_RS12140, HMPREF1088_RS10575, HMPREF1088_RS13550, HMPREF1088_RS21685, HMPREF1088_RS25180, WP_002587662.1, WP_002583314.1, WP_002586810.1, 999404.4.169_17.peg, 999404.4.3922_17.peg, 999404.4.3966_17.peg, HMPREF1088_RS24275, HMPREF1088_RS18165, HMPREF1088_RS08620, HMPREF1088_RS24575, HMPREF1088_RS16820, HMPREF1088_RS07850, HMPREF1088_RS08580, HMPREF1088_RS16815, HMPREF1088_RS24570, HMPREF1088_RS08585, HMPREF1088_RS24565, HMPREF1088_RS01890, HMPREF1088_RS08590, HMPREF1088_RS16810, 999404.4.1030_19.peg, 999404.4.3738_19.peg, HMPREF1088_RS06770, WP_002585652.1, HMPREF1088_RS25300, WP_002587684.1, HMPREF1088_RS21705, HMPREF1088_RS21275, HMPREF1088_RS21280, HMPREF1088_RS26280, HMPREF1088_RS00535, HMPREF1088_RS01110, WP_002587002.1, WP_002585204.1, 999404.4.108_20.peg, HMPREF1088_RS12415